Dethiosulfovibrio_0 (cgj-tang/MAMBO_MCMC_run): Naphthalene degradation
Organism: Dethiosulfovibrio peptidovorans DSM 11002
7 reactions and 6 genes.
The model file names no subsystems; reactions are grouped by the subsystem or pathway that their identifiers have in BiGG, VMH, KEGG or MetaCyc, so a group may be only a fragment of its pathway.

- H2O + NAD + 3-Methylsalicylaldehyde <=> NADH + 2 H+ + 3-Methylsalicylate in the cytosol_0. rxn04723 (EC 1.2.1.-), encoded by fig|469381.5.peg.1937.
- NAD + (2-Naphthyl)methanol <=> NADH + H+ + 2-Naphthaldehyde in the cytosol_0. 2 naphthylmethanol NAD oxidoreductase (EC 1.1.1.1), encoded by (fig|469381.5.peg.1478) or (fig|469381.5.peg.1921) or (fig|469381.5.peg.1344) or (fig|469381.5.peg.593) or (fig|469381.5.peg.1393).
- H2O + NAD + 2-Naphthaldehyde <=> NADH + 2 H+ + 2-Naphthoic acid in the cytosol_0. rxn04737 (EC 1.2.1.-), encoded by fig|469381.5.peg.1937.
- H2O + NAD + Salicylaldehyde <=> NADH + 2 H+ + SALC in the cytosol_0. salicylaldehyde:NAD+ oxidoreductase (EC 1.2.1.-, 1.2.1.65), encoded by fig|469381.5.peg.1937.
- NAD + 1-Naphthalenemethanol <=> NADH + H+ + 1-Naphthaldehyde in the cytosol_0. 1 hydroxymethylnaphthalene NAD oxidoreductase (EC 1.1.1.1), encoded by (fig|469381.5.peg.1344) or (fig|469381.5.peg.1921) or (fig|469381.5.peg.1478) or (fig|469381.5.peg.1393) or (fig|469381.5.peg.593).
- H2O + NAD + 1-Naphthaldehyde <=> NADH + 2 H+ + 1-Naphthoic acid in the cytosol_0. rxn04727 (EC 1.2.1.-), encoded by fig|469381.5.peg.1937.
- H2O + NAD + 4-Hydroxymethylsalicylaldehyde <=> NADH + 2 H+ + 4-Hydroxymethylsalicylate in the cytosol_0. rxn04744 (EC 1.2.1.-), encoded by fig|469381.5.peg.1937.

Genes: fig|469381.5.peg.1937, fig|469381.5.peg.1478, fig|469381.5.peg.1921, fig|469381.5.peg.1344, fig|469381.5.peg.593, fig|469381.5.peg.1393